One subsystem of SRR9220458.asm1 (Gibbons-Lab/2021_microbiome_course_data), a genome-scale metabolic model of an organism or community that the file does not name: 24 reactions and 30 genes.
The model file names no subsystems; reactions are grouped by the subsystem or pathway that their identifiers have in BiGG, VMH, KEGG or MetaCyc, so a group may be only a fragment of its pathway.

reaction | equation | compartment | EC | gene rule | PMID
Amidase | H2O + 2 Phenylacetamide -> Ammonium + Phenylacetic acid | cytosol | 3.5.1.11, 3.5.1.4 | k141_169_3 | -
3-deoxy-D-arabino-heptulosonate 7-phosphate synthetase | D-Erythrose 4-phosphate + H2O + Phosphoenolpyruvate -> 2-Dehydro-3-deoxy-D-arabino-heptonate 7-phosphate + Phosphate | cytosol | 2.5.1.54 | k141_400_27 or k141_79_126 | -
3-dehydroquinate synthase | 2-Dehydro-3-deoxy-D-arabino-heptonate 7-phosphate -> 3-Dehydroquinate + Phosphate | cytosol | 4.2.3.4 | k141_240_1 | -
3-dehydroquinate dehydratase, irreversible | 3-Dehydroquinate -> 3-Dehydroshikimate + H2O | cytosol | 4.2.1.10 | k141_240_1 or k141_565_60 or k141_622_5 | -
Shikimate dehydrogenase | 3-Dehydroshikimate + H+ + NADPH <-> NADP+ + Shikimate | cytosol | 1.1.1.25, 1.1.1.282 | k141_240_1 or k141_565_57 or k141_565_61 or k141_79_3 | -
Shikimate kinase | ATP + Shikimate -> ADP + H+ + Shikimate 5-phosphate | cytosol | 2.7.1.71 | k141_240_1 or k141_344_34 or k141_565_53 or k141_90_9 | -
3-phosphoshikimate 1-carboxyvinyltransferase | Phosphoenolpyruvate + Shikimate 5-phosphate <-> 5-O-(1-Carboxyvinyl)-3-phosphoshikimate + Phosphate | cytosol | 2.5.1.19 | k141_240_1 or k141_565_23 | -
Chorismate synthase | 5-O-(1-Carboxyvinyl)-3-phosphoshikimate -> Chorismate + Phosphate | cytosol | 4.2.3.5 | k141_445_49 | -
Anthranilate synthase | Chorismate + L-Glutamine -> Anthranilate + L-Glutamate + H+ + Pyruvate | cytosol | 4.1.3.27 | k141_638_57 or k141_638_58 or k141_638_59 or (k141_638_57 and k141_638_58) or (k141_638_57 and k141_638_59) | -
Anthranilate phosphoribosyltransferase | Anthranilate + 5-Phospho-alpha-D-ribose 1-diphosphate -> Diphosphate + N-(5-Phospho-D-ribosyl)anthranilate | cytosol | 2.4.2.18 | k141_638_57 or k141_638_59 | -
Phosphoribosylanthranilate isomerase (irreversible) | N-(5-Phospho-D-ribosyl)anthranilate -> 1-(2-Carboxyphenylamino)-1-deoxy-D-ribulose 5-phosphate | cytosol | 5.3.1.24 | k141_638_60 or k141_638_61 | -
Indole-3-glycerol-phosphate synthase | 1-(2-Carboxyphenylamino)-1-deoxy-D-ribulose 5-phosphate + H+ -> C'-(3-Indolyl)-glycerol 3-phosphate + CO2 + H2O | cytosol | 4.1.1.48 | k141_638_58 or k141_638_60 or k141_638_61 | -
Tryptophan synthase (indoleglycerol phosphate) | C'-(3-Indolyl)-glycerol 3-phosphate + L-Serine -> Glyceraldehyde 3-phosphate + H2O + L-Tryptophan | cytosol | 4.2.1.20 | k141_638_62 or k141_638_63 or (k141_638_62 and k141_638_63) | -
Tryptophan synthase (indoleglycerol phosphate) | C'-(3-Indolyl)-glycerol 3-phosphate -> Glyceraldehyde 3-phosphate + Indole | cytosol | 4.1.2.8, 4.2.1.20 | k141_638_62 or k141_638_63 or (k141_638_62 and k141_638_63) | -
Tryptophan synthase (indole) | Indole + L-Serine -> H2O + L-Tryptophan | cytosol | 4.2.1.122, 4.2.1.20 | k141_638_62 or (k141_638_62 and k141_638_63) | -
Phenylalanine transaminase | 2-Oxoglutarate + L-Phenylalanine <-> L-Glutamate + Phenylpyruvate | cytosol | 2.6.1.1, 2.6.1.5, 2.6.1.57, 2.6.1.9 | k141_107_79 or k141_169_1 or k141_183_18 or k141_185_3 or k141_303_16 or k141_445_20 | -
Tyrosine transaminase | 2-Oxoglutarate + L-Tyrosine <-> 3-(4-Hydroxyphenyl)pyruvate + L-Glutamate | cytosol | 2.6.1.1, 2.6.1.5, 2.6.1.57, 2.6.1.9 | k141_107_79 or k141_169_1 or k141_183_18 or k141_185_3 or k141_303_16 or k141_445_20 | -
Tyrosine transaminase  irreversible | 3-(4-Hydroxyphenyl)pyruvate + L-Glutamate -> 2-Oxoglutarate + L-Tyrosine | cytosol | 2.6.1.1, 2.6.1.5, 2.6.1.57, 2.6.1.9 | k141_183_18 or k141_303_16 | -
Chorismate mutase | Chorismate -> Prephenate | cytosol | 5.4.99.5 | k141_107_50 or k141_304_25 | -
Prephenate dehydrogenase | NAD+ + Prephenate -> 3-(4-Hydroxyphenyl)pyruvate + CO2 + NADH | cytosol | 1.3.1.12 | k141_565_23 or k141_565_24 | -
Prephenate dehydrogenase  NADP | NADP+ + Prephenate -> 3-(4-Hydroxyphenyl)pyruvate + CO2 + NADPH | cytosol | 1.3.1.13 | k141_565_24 | -
Prephenate dehydratase | H+ + Prephenate -> CO2 + H2O + Phenylpyruvate | cytosol | 4.2.1.51, 4.2.1.91 | k141_304_25 | -
Quinate dehydrogenase | NAD+ + Quinate -> 3-Dehydroquinate + H+ + NADH | cytosol | 1.1.1.24, 1.1.1.282 | k141_565_61 | -
Quinate dehydrogenase (NADP) | NADP+ + Quinate -> 3-Dehydroquinate + H+ + NADPH | cytosol | - | k141_565_61 | -

Subsystem: Tyrosine, Tryptophan, and Phenylalanine Metabolism